Path2Models BMID000000142352: Lysine biosynthesis
Organism: Pseudomonas sp. UW4
15 reactions and 20 genes.
The model assigns no subsystems; reactions are grouped by the KEGG pathway of their KEGG reaction, so a group may be only a fragment of its pathway. Arrows are two-way because the pipeline did not curate directions.

- ATP + L-aspartate(1-) ⇌ 4-phosphonato-L-aspartic acid(2-) + ADP in the intracellular. ATP:L-aspartate 4-phosphotransferase (EC 2.7.2.4), encoded by PputUW4_04164.
- H(+) + 4-phosphonato-L-aspartic acid(2-) + NADPH ⇌ L-aspartate 4-semialdehyde + NADP(+) + phosphate in the intracellular. L-Aspartate-4-semialdehyde:NADP+ oxidoreductase (phosphorylating) (EC 1.2.1.11), encoded by PputUW4_03447.
- H(+) + NADH(2-) + L-aspartate 4-semialdehyde ⇌ L-homoserine zwitterion + NAD(+) in the intracellular. L-Homoserine:NAD+ oxidoreductase (EC 1.1.1.3), encoded by PputUW4_02644 or PputUW4_04427.
- H(+) + L-aspartate 4-semialdehyde + NADPH ⇌ L-homoserine zwitterion + NADP(+) in the intracellular. L-homoserine:NADP+ oxidoreductase (EC 1.1.1.3), encoded by PputUW4_02644 or PputUW4_04427.
- H(+) + NADPH + (S)-2,3-dihydrodipicolinate ⇌ (S)-2,3,4,5-tetrahydrodipicolinate(2-) + NADP(+) in the intracellular. 2,3,4,5-Tetrahydrodipicolinate:NADP+ oxidoreductase (EC 1.3.1.26), encoded by PputUW4_00692.
- H(+) + NADH(2-) + (S)-2,3-dihydrodipicolinate ⇌ (S)-2,3,4,5-tetrahydrodipicolinate(2-) + NAD(+) in the intracellular. 2,3,4,5-Tetrahydrodipicolinate:NAD+ oxidoreductase (EC 1.3.1.26), encoded by PputUW4_00692.
- H2O + (S)-2,3,4,5-tetrahydrodipicolinate(2-) + succinyl-CoA(5-) ⇌ CoA + L-2-succinylamino-6-oxoheptanedioate(3-) in the intracellular. Succinyl-CoA:2,3,4,5-tetrahydropyridine-2,6-dicarboxylate N-succinyltransferase (EC 2.3.1.117), encoded by PputUW4_01081.
- L-2-succinylamino-6-oxoheptanedioate(3-) + L-glutamate ⇌ N-(3-carboxylatopropionyl)-LL-2,6-diaminopimelate(2-) + 2-oxoglutarate in the intracellular. N-Succinyl-L-2,6-diaminoheptanedioate:2-oxoglutarate amino-transferase (EC 2.6.1.17), encoded by PputUW4_01085 or PputUW4_04175 or PputUW4_04972.
- succinate(2-) + (2S,6S)-2,6-diaminopimelic acid dizwitterion ⇌ N-(3-carboxylatopropionyl)-LL-2,6-diaminopimelate(2-) + H2O in the intracellular. N-Succinyl-LL-2,6-diaminoheptanedioate amidohydrolase (EC 3.5.1.18), encoded by PputUW4_01076.
- pyruvate + L-aspartate 4-semialdehyde ⇌ H(+) + H2O + (4S)-4-hydroxy-2,3,4,5-tetrahydro-(2S)-dipicolinate in the intracellular. L-aspartate-4-semialdehyde hydro-lyase [adding pyruvate and cyclizing; (2S,4S)-4-hydroxy-2,3,4,5-tetrahydrodipicolinate-forming] (EC 4.3.3.-, 4.3.3.7), encoded by PputUW4_01241 or PputUW4_01287 or PputUW4_03028 or PputUW4_03269.
- H(+) + UDP-N-acetylmuramoyl-L-alanyl-D-glutamyl-6-carboxy-L-lysyl-D-alanyl-D-alanine + ADP + phosphate ⇌ UDP-N-acetylmuramoyl-L-alanyl-D-gamma-glutamyl-meso-2,6-diaminoheptanedioate(4-) + ATP + D-alanyl-D-alanine in the intracellular. UDP-N-acetylmuramoyl-L-alanyl-D-glutamyl-meso-2,6-diaminoheptanedioate:D-alanyl-D-alanine ligase(ADP-forming) (EC 6.3.2.10, 6.3.2.15), encoded by PputUW4_04507.
- H(+) + UDP-N-acetylmuramoyl-L-alanyl-D-gamma-glutamyl-meso-2,6-diaminoheptanedioate(4-) + ADP + phosphate ⇌ ATP + meso-2,6-diaminopimelic acid dizwitterion + UDP-N-acetylmuramoyl-L-alanyl-D-glutamate(4-) in the intracellular. UDP-N-acetylmuramoyl-L-alanyl-D-glutamate:(L)-meso-2,6-diaminoheptanedioate gamma-ligase (ADP-forming) (EC 6.3.2.13), encoded by PputUW4_04508.
- (2S,6S)-2,6-diaminopimelic acid dizwitterion ⇌ meso-2,6-diaminopimelic acid dizwitterion in the intracellular. LL-2,6-Diaminoheptanedioate 2-epimerase (EC 5.1.1.7), encoded by PputUW4_05287.
- H(+) + meso-2,6-diaminopimelic acid dizwitterion ⇌ CO(2) + L-lysinium(1+) in the intracellular. meso-2,6-diaminoheptanedioate carboxy-lyase (L-lysine-forming) (EC 4.1.1.20), encoded by PputUW4_05286.
- H2O + but-1-ene-1,2,4-tricarboxylate ⇌ (2R)-homocitrate in the intracellular. 2-Hydroxybutane-1,2,4-tricarboxylate hydro-lyase (EC 4.2.1.114, 4.2.1.36, 4.2.1.79), encoded by PputUW4_03534 or PputUW4_03656.